pair2_40-160GAP (csiro/PLUM): Anaplerotic Reactions
Organism: Pseudomonas aeruginosa PAO1
5 reactions and 6 genes.
The model file names no subsystems; reactions are grouped by the subsystem or pathway that their identifiers have in BiGG, VMH, KEGG or MetaCyc, so a group may be only a fragment of its pathway.

- Isocitrate => Glyoxylate + Succinate in the cytosol. Isocitrate lyase (EC 4.1.3.1), encoded by aceA [PA2634].
- Acetyl-CoA + Glyoxylate + H2O => Coenzyme A + H+ + L-Malate in the cytosol. malate synthase (EC 2.3.3.9), encoded by glcB [PA0482].
- L-Malate + Nicotinamide adenine dinucleotide phosphate => CO2 + Nicotinamide adenine dinucleotide phosphate - reduced + Pyruvate in the cytosol. malic enzyme (NADP) (EC 1.1.1.40), encoded by PA5046 or PA3471.
- CO2 + H2O + Phosphoenolpyruvate => H+ + Oxaloacetate + Phosphate in the cytosol. phosphoenolpyruvate carboxylase (EC 4.1.1.31), encoded by ppc [PA3687].
- ATP + Oxaloacetate => ADP + CO2 + Phosphoenolpyruvate in the cytosol. phosphoenolpyruvate carboxykinase (EC 4.1.1.49), encoded by pckA [PA5192].